Tetrahydrobiopterin metabolism in Bacillus amyloliquefaciens TA208
Subsystem of AGORA2 Bacillus amyloliquefaciens TA208, a genome-scale metabolic model of Bacillus amyloliquefaciens TA208, version 2.01. It holds 3 reactions and 5 genes.

1. 6, 7-Dihydropteridine Reductase, EC 1.5.1.34
   6,7-dihydrobiopterin + H+ + NADH => NAD+ + 5,6,7,8-tetrahydrobiopterin  (cytosol)
   Genes: BAMTA208_RS03595 or BAMTA208_RS01250 or BAMTA208_RS19770 or BAMTA208_RS07190

2. GTP Cyclohydrolase I, EC 3.5.4.16
   GTP + H2O => 7,8-dihydroneopterin 3-triphosphate(4-) + Formate + H+  (cytosol)
   Genes: BAMTA208_RS05570

3. NADPH:6, 7-Dihydropteridine Oxidoreductase Ec:1.5.1.34
   6,7-dihydrobiopterin + H+ + NADPH => NADP+ + 5,6,7,8-tetrahydrobiopterin  (cytosol)
   Genes: BAMTA208_RS01250 or BAMTA208_RS07190 or BAMTA208_RS19770 or BAMTA208_RS03595